AGORA2 Streptococcus agalactiae MRI Z1 216: Xenobiotics metabolism
Organism: Streptococcus agalactiae MRI Z1 216
27 reactions and 21 genes.

reaction | equation | compartment | EC | gene rule | PMID
APOR: alcophosphamide:NAD+ oxidoreductase | Aldophosphamide + H+ + NADH <=> Alcophosphamide + NAD+ | cytosol | - | SAG0164_RS19545 or SAG0164_RS19540 or WP_001200714.1 | -
CBZALDDH: 2-carboxybenzaldehyde dehydrogenase | H2O + NAD+ + o-Formylbenzoic acid <=> 2 H+ + NADH + Phthalate | cytosol | - | WP_000542446.1 or SAG0164_RS18130 | -
CHNZALDL: Cyanohydrin benzaldehyde-lyase | Cyanohydrin <=> hydrogen cyanide + Ketone | cytosol | - | WP_000934331.1 | -
CLPOR: cis-3-Chloro-2-propene-1-ol:NAD+ oxidoreductase | cis-3-Chloro-2-propene-1-ol + NAD+ <=> cis-3-Chloroallyl aldehyde + H+ + NADH | cytosol | - | SAG0164_RS19540 or SAG0164_RS19545 or WP_001200714.1 | -
CMZNH: Cyromazine hydrolase | Cyclopropylmelamine + H2O + H+ <=> N-Cyclopropylammeline + Ammonium | cytosol | - | SAG0164_RS22545 | -
CPAMLNH: N-Cyclopropylammeline Hydrolase | N-Cyclopropylammeline + H2O + H+ <=> N-Cyclopropylammelide + Ammonium | cytosol | - | SAG0164_RS22545 | -
CPALDH: N-Cyclopropylammelide Hydrolase | N-Cyclopropylammelide + H2O + H+ <=> Cyanuric acid + Cyclopropylamine | cytosol | - | SAG0164_RS22545 | -
DCMTHCL: Dichloromethane chloride-lyase (chloride-hydrolysing) | Dichloromethane + H2O <=> 2 Hydrochloric Acid + formaldehyde | cytosol | - | SAG0164_RS16180 or WP_000149079.1 | -
FALDOR: formaldehyde:NAD+ oxidoreductase (mycothiol-formylating) | formaldehyde + Mycothiol + NAD+ <=> H+ + NADH + S-Formylmycothiol | cytosol | - | SAG0164_RS18130 or WP_000542446.1 | -
DOFCAH: 5-deoxy-5-fluorocytidine aminohydrolase | 5-Deoxy-5-fluorocytidine + H2O + H+ <=> 5-Deoxy-5-fluorouridine + Ammonium | cytosol | - | SAG0164_RS24365 | -
FASPH: N-Formimino-L-aspartate hydroxylase | N-Formimino-L-aspartate <=> H2O + Imidazolone acetate | cytosol | - | SAG0164_RS21795 | -
FUMNPRT: 5-fluorouridine monophosphate:diphosphate phospho-alpha-D-ribosyl-transferase | 5-Fluorouracil + H+ + 5-Phospho-alpha-D-ribose 1-diphosphate <=> 5-Fluorouridine monophosphate + Diphosphate | cytosol | - | SAG0164_RS18545 or WP_000220676.1 | -
HCHAH: 2-Hydroxy-cyclohexan-1-one amidohydrolase | epsilon-Caprolactam + H2O <=> 6-Aminohexanoate | cytosol | - | SAG0164_RS21795 | -
HMR_7038: Trichloroethanol:NAD+ Oxidoreductase | Chloral Hydrate + H+ + NADH => Trichloroethanol + H2O + NAD+ | cytosol | 1.1.1.1 | SAG0164_RS19540 or SAG0164_RS19545 or WP_001200714.1 | -
HMSALDOR: 4-Hydroxymethylsalicylaldehyde: NAD+ Oxidoreductase | 2-Hydroxy-4-hydroxymethyl-benzaldehyde + H2O + NAD+ <=> 4-Hydroxymethylsalicylate + 2 H+ + NADH | cytosol | - | SAG0164_RS18130 or WP_000542446.1 | -
HNALDOR: 1-Hydroxy-2-naphthaldehyde: NAD+ Oxidoreductase | 1-Hydroxy-2-naphthaldehyde + H2O + NAD+ <=> 1-Hydroxy-2-naphthoate + 2 H+ + NADH | cytosol | - | WP_000542446.1 or SAG0164_RS18130 | -
HPTHOOR: 4-hydroxy-5-phenyltetrahydro-1,3-oxazin-2-one:NAD+ oxidoreductase | 4-Hydroxy-5-phenyltetrahydro-1,3-oxazin-2-one + NAD+ <=> 5-Phenyl-1,3-oxazinane-2,4-dione + H+ + NADH | cytosol | - | WP_001200714.1 or SAG0164_RS19545 or SAG0164_RS19540 | -
MDOCPPT: ATP:5-methyldeoxycytidine-5-phosphate phosphotransferase | ATP + Deoxy-5-methylcytidylate <=> 5-Methyldeoxycytidine diphosphate + ADP | cytosol | - | WP_000433490.1 | -
MSALDOR: 3-Methylsalicylaldehyde: NAD+ Oxidoreductase | H2O + 2-Hydroxy-3-methylbenzaldehyde + NAD+ <=> 3-Methylsalicylate + 2 H+ + NADH | cytosol | - | WP_000542446.1 or SAG0164_RS18130 | -
NPTHALDOR: 1-Naphthaldehyde: NAD+ Oxidoreductase | 1-Naphthaldehyde + H2O + NAD+ <=> alpha-Naphthoic acid + 2 H+ + NADH | cytosol | - | SAG0164_RS18130 or WP_000542446.1 | -
NPTHLTOR: 2-Naphthaldehyde: NAD+ Oxidoreductase | 2-Naphthaldehyde + H2O + NAD+ <=> beta-Naphthoic acid + 2 H+ + NADH | cytosol | - | WP_000542446.1 or SAG0164_RS18130 | -
PPDMCOR: 2-phenyl-1,3-propanediol monocarbamate:NAD+ oxidoreductase | 2-Phenyl-1,3-propanediol monocarbamate + NAD+ <=> 3-Carbamoyl-2-phenylpropionaldehyde + H+ + NADH | cytosol | - | SAG0164_RS19545 or SAG0164_RS19540 or WP_001200714.1 | -
SMCNPT: ATP:streptomycin 6-phosphotransferase | ATP + Streptomycin <=> ADP + Streptomycin 6-phosphate | cytosol | - | WP_000909521.1 or SAG0164_RS18740 | -
TALLH: Triacetolactone lactonohydrolase | H2O + Triacetate lactone <=> Triacetate | cytosol | - | SAG0164_RS19610 | -
TCLPOR: trans-3-Chloro-2-propene-1-ol:NAD+ oxidoreductase | NAD+ + trans-3-Chloro-2-propene-1-ol <=> H+ + NADH + trans-3-Chloroallyl aldehyde | cytosol | - | SAG0164_RS19540 or SAG0164_RS19545 or WP_001200714.1 | -
TIMNPOR: 6-thioinosine 5-monophosphate:NAD+ oxidoreductase | 6-Thioinosine 5-monophosphate + H2O + NAD+ <=> 6-Thioxanthine 5-monophosphate + H+ + NADH | cytosol | - | guaB | -
VMCNPT: ATP:viomycin O-phosphotransferase | ATP + Viomycin <=> ADP + H+ + O-Phosphoviomycin | cytosol | - | WP_000833755.1 or WP_000744285.1 or SAG0164_RS21305 | -